Cardiolipin Biosynthesis CL(i-12:0/13:0/i-22:0/a-25:0) (SMP0670295)

Organism: Rattus norvegicus
Category: Metabolite Pathway / Metabolic
Propagated by homology from SMP0228302

Description
Cardiolipin (CL) is an important component of the inner mitochondrial membrane where it constitutes about 20% of the total lipid composition. It is essential for the optimal function of numerous enzymes that are involved in mitochondrial energy metabolism (Wikipedia). Cardiolipin biosynthesis occurs mainly in the mitochondria, but there also exists an alternative synthesis route for CDP-diacylglycerol that takes place in the endoplasmic reticulum. This second route may supplement this pathway. All membrane-localized enzymes are coloured dark green in the image. First, dihydroxyacetone phosphate (or glycerone phosphate) from glycolysis is used by the cytosolic enzyme glycerol-3-phosphate dehydrogenase [NAD(+)] to synthesize sn-glycerol 3-phosphate. Second, the mitochondrial outer membrane enzyme glycerol-3-phosphate acyltransferase esterifies an acyl-group to the sn-1 position of sn-glycerol 3-phosphate to form 1-acyl-sn-glycerol 3-phosphate (lysophosphatidic acid or LPA). Third, the enzyme 1-acyl-sn-glycerol-3-phosphate acyltransferase converts LPA into phosphatidic acid (PA or 1,2-diacyl-sn-glycerol 3-phosphate) by esterifying an acyl-group to the sn-2 position of the glycerol backbone. PA is then transferred to the inner mitochondrial membrane to continue cardiolipin synthesis. Fourth, magnesium-dependent phosphatidate cytidylyltransferase catalyzes the conversion of PA into CDP-diacylglycerol. Fifth, CDP-diacylglycerol--glycerol-3-phosphate 3-phosphatidyltransferase synthesizes phosphatidylglycerophosphate (PGP). Sixth, phosphatidylglycerophosphatase and protein-tyrosine phosphatase dephosphorylates PGP to form phosphatidylglycerol (PG). Last, cardiolipin synthase catalyzes the synthesis of cardiolipin by transferring a phosphatidyl group from a second CDP-diacylglycerol to PG. It requires a divalent metal cation cofactor.

References
PMID 15057822, PMID 22673903, PMID 15489334, PMID 15632090